Fatty acid degradation in Escherichia coli (strain ATCC 33849 / DSM 4235 / NCIB 12045 / K12 / DH1)
Subsystem of Path2Models BMID000000142681, a genome-scale metabolic model of Escherichia coli (strain ATCC 33849 / DSM 4235 / NCIB 12045 / K12 / DH1). It holds 35 reactions and 20 genes.
The model assigns no subsystems; reactions are grouped by the KEGG pathway of their KEGG reaction, so a group may be only a fragment of its pathway. Arrows are two-way because the pipeline did not curate directions.

reaction | equation | compartment | EC | gene rule | PMID
MNXR54966_i: Palmitoyl-CoA:oxygen 2-oxidoreductase | H(+) + palmitoyl-CoA + FAD <-> H(+) + FADH2 + (E)-hexadec-2-enoyl-CoA | intracellular | 1.3.3.6, 1.3.8.7, 1.3.8.8, 1.3.8.9, 1.3.99.-, 1.3.99.13, 1.3.99.3 | ECDH1ME8569_0209 | -
MNXR1871_i: (S)-3-Hydroxyhexadecanoyl-CoA hydro-lyase | H2O + (E)-hexadec-2-enoyl-CoA <-> (S)-3-hydroxypalmitoyl-CoA | intracellular | 4.2.1.17, 4.2.1.74 | ECDH1ME8569_1337 or ECDH1ME8569_2279 or ECDH1ME8569_3723 | -
MNXR2906_i: (S)-3-Hydroxyhexadecanoyl-CoA:NAD+ oxidoreductase | H(+) + NADH(2-) + 3-oxopalmitoyl-CoA(4-) <-> NAD(+) + (S)-3-hydroxypalmitoyl-CoA | intracellular | 1.1.1.211, 1.1.1.35 | ECDH1ME8569_2279 or ECDH1ME8569_3723 | -
MNXR2899_i: (S)-3-Hydroxybutanoyl-CoA:NAD+ oxidoreductase | H(+) + NADH(2-) + acetoacetyl-CoA(4-) <-> (S)-3-hydroxybutanoyl-CoA(4-) + NAD(+) | intracellular | 1.1.1.157, 1.1.1.211, 1.1.1.35 | ECDH1ME8569_2279 or ECDH1ME8569_3723 or ECDH1ME8569_1339 | -
MNXR1863_i: (S)-3-Hydroxybutanoyl-CoA hydro-lyase | H2O + crotonoyl-CoA(4-) <-> (S)-3-hydroxybutanoyl-CoA(4-) | intracellular | 4.2.1.-, 4.2.1.116, 4.2.1.17, 4.2.1.55 | ECDH1ME8569_1337 or ECDH1ME8569_2279 or ECDH1ME8569_3723 | -
MNXR6494_i: (S)-3-Hydroxybutanoyl-CoA 3-epimerase | (R)-3-hydroxybutanoyl-CoA(4-) <-> (S)-3-hydroxybutanoyl-CoA(4-) | intracellular | 5.1.2.3 | ECDH1ME8569_2279 or ECDH1ME8569_3723 | -
MNXR2901_i: (S)-hydroxyhexanoyl-CoA:NAD+ oxidoreductase | H(+) + NADH(2-) + 3-oxohexanoyl-CoA <-> (S)-3-hydroxyhexanoyl-CoA + NAD(+) | intracellular | 1.1.1.211, 1.1.1.35 | ECDH1ME8569_2279 or ECDH1ME8569_3723 | -
MNXR1866_i: (S)-Hydroxyhexanoyl-CoA hydro-lyase | H2O + trans-hex-2-enoyl-CoA <-> (S)-3-hydroxyhexanoyl-CoA | intracellular | 4.2.1.-, 4.2.1.17, 4.2.1.74 | ECDH1ME8569_1337 or ECDH1ME8569_2279 or ECDH1ME8569_3723 | -
MNXR2902_i: (S)-hydroxyoctanoyl-CoA:NAD+ oxidoreductase | H(+) + NADH(2-) + 3-oxooctanoyl-CoA <-> (S)-3-hydroxyoctanoyl-CoA + NAD(+) | intracellular | 1.1.1.211, 1.1.1.35 | ECDH1ME8569_2279 or ECDH1ME8569_3723 | -
MNXR1867_i: (S)-Hydroxyoctanoyl-CoA hydro-lyase | H2O + trans-oct-2-enoyl-CoA <-> (S)-3-hydroxyoctanoyl-CoA | intracellular | 4.2.1.17, 4.2.1.74 | ECDH1ME8569_1337 or ECDH1ME8569_2279 or ECDH1ME8569_3723 | -
MNXR2903_i: (S)-hydroxydecanoyl-CoA:NAD+ oxidoreductase | H(+) + NADH(2-) + 3-oxodecanoyl-CoA <-> (S)-3-hydroxydecanoyl-CoA + NAD(+) | intracellular | 1.1.1.211, 1.1.1.35 | ECDH1ME8569_2279 or ECDH1ME8569_3723 | -
MNXR1868_i: (S)-Hydroxydecanoyl-CoA hydro-lyase | H2O + trans-dec-2-enoyl-CoA <-> (S)-3-hydroxydecanoyl-CoA | intracellular | 4.2.1.17, 4.2.1.74 | ECDH1ME8569_1337 or ECDH1ME8569_2279 or ECDH1ME8569_3723 | -
MNXR2904_i: (S)-3-hydroxydodecanoyl-CoA:NAD+ oxidoreductase | H(+) + NADH(2-) + 3-oxolauroyl-CoA <-> (S)-3-hydroxylauroyl-CoA + NAD(+) | intracellular | 1.1.1.211, 1.1.1.35 | ECDH1ME8569_2279 or ECDH1ME8569_3723 | -
MNXR1869_i: (S)-3-Hydroxydodecanoyl-CoA hydro-lyase | H2O + trans-dodec-2-enoyl-CoA(4-) <-> (S)-3-hydroxylauroyl-CoA | intracellular | 4.2.1.17, 4.2.1.74 | ECDH1ME8569_1337 or ECDH1ME8569_2279 or ECDH1ME8569_3723 | -
MNXR5765_i: primary_alcohol:NAD+ oxidoreductase | H(+) + NADH(2-) + aldehyde <-> NAD(+) + a primary alcohol | intracellular | 1.1.1.1, 1.1.1.71 | ECDH1ME8569_0343 or ECDH1ME8569_1179 or ECDH1ME8569_1421 or ECDH1ME8569_3471 | -
MNXR2905_i: (S)-3-Hydroxytetradecanoyl-CoA:NAD+ oxidoreductase | H(+) + NADH(2-) + 3-oxotetradecanoyl-CoA <-> (S)-3-hydroxytetradecanoyl-CoA + NAD(+) | intracellular | 1.1.1.211, 1.1.1.35 | ECDH1ME8569_2279 or ECDH1ME8569_3723 | -
MNXR1870_i: (S)-3-Hydroxytetradecanoyl-CoA hydro-lyase | H2O + trans-tetradec-2-enoyl-CoA <-> (S)-3-hydroxytetradecanoyl-CoA | intracellular | 4.2.1.17, 4.2.1.74 | ECDH1ME8569_1337 or ECDH1ME8569_2279 or ECDH1ME8569_3723 | -
MNXR20782_i: rubredoxin:NAD+ oxidoreductase | H(+) + 2 a reduced rubredoxin + NAD(+) <-> NADH(2-) + 2 an oxidized rubredoxin | intracellular | 1.18.1.1, 1.18.1.3, 1.18.1.4 | ECDH1ME8569_2469 | -
MNXR5569_i: Aldehyde:NAD+ oxidoreductase | H2O + aldehyde + NAD(+) <-> 2 H(+) + NADH(2-) + fatty acid anion | intracellular | 1.2.1.3, 1.2.1.5 | MetaCyc_GJMW_121_MONOMER or MetaCyc_GJMW_1244_MONOMER or MetaCyc_GJMW_2168_MONOMER or MetaCyc_GJMW_2277_MONOMER or MetaCyc_GJMW_2393_MONOMER | -
MNXR54963_i: Decanoyl-CoA:(acceptor) 2,3-oxidoreductase | H(+) + FADH2 + trans-dec-2-enoyl-CoA <-> H(+) + decanoyl-CoA + FAD | intracellular | 1.3.3.6, 1.3.8.7, 1.3.8.8, 1.3.99.-, 1.3.99.13, 1.3.99.3 | ECDH1ME8569_0209 | -
MNXR346_i: Decanoyl-CoA:acetyl-CoA C-acyltransferase | CoA + 3-oxolauroyl-CoA <-> acetyl-CoA(4-) + decanoyl-CoA | intracellular | 2.3.1.155, 2.3.1.16, 2.3.1.9 | ECDH1ME8569_2280 | -
MNXR343_i: butanoyl-CoA:acetyl-CoA C-butanoyltransferase | CoA + 3-oxohexanoyl-CoA <-> acetyl-CoA(4-) + butanoyl-CoA | intracellular | 2.3.1.155, 2.3.1.16, 2.3.1.9 | ECDH1ME8569_2159 or ECDH1ME8569_2751 or ECDH1ME8569_2280 | -
MNXR344_i: Hexanoyl-CoA:acetyl-CoA C-acyltransferase | CoA + 3-oxooctanoyl-CoA <-> acetyl-CoA(4-) + hexanoyl-CoA | intracellular | 2.3.1.155, 2.3.1.16, 2.3.1.9 | ECDH1ME8569_2280 | -
MNXR345_i: Octanoyl-CoA:acetyl-CoA C-acyltransferase | CoA + 3-oxodecanoyl-CoA <-> acetyl-CoA(4-) + octanoyl-CoA(4-) | intracellular | 2.3.1.155, 2.3.1.16, 2.3.1.9 | ECDH1ME8569_2280 | -
MNXR347_i: Lauroyl-CoA:acetyl-CoA C-acyltransferase | CoA + 3-oxotetradecanoyl-CoA <-> acetyl-CoA(4-) + lauroyl-CoA(4-) | intracellular | 2.3.1.155, 2.3.1.16, 2.3.1.9 | ECDH1ME8569_2280 | -
MNXR348_i: myristoyl-CoA:acetylCoA C-myristoyltransferase | CoA + 3-oxopalmitoyl-CoA(4-) <-> acetyl-CoA(4-) + myristoyl-CoA(4-) | intracellular | 2.3.1.155, 2.3.1.16, 2.3.1.9 | ECDH1ME8569_2280 | -
MNXR341_i: Acetyl-CoA:acetyl-CoA C-acetyltransferase | CoA + acetoacetyl-CoA(4-) <-> 2 acetyl-CoA(4-) | intracellular | 2.3.1.16, 2.3.1.9 | ECDH1ME8569_2159 or ECDH1ME8569_2751 | -
MNXR54965_i: Tetradecanoyl-CoA:(acceptor) 2,3-oxidoreductase | H(+) + myristoyl-CoA(4-) + FAD <-> H(+) + FADH2 + trans-tetradec-2-enoyl-CoA | intracellular | 1.3.3.6, 1.3.8.7, 1.3.8.8, 1.3.8.9, 1.3.99.-, 1.3.99.13, 1.3.99.3 | ECDH1ME8569_0209 | -
MNXR54964_i: Lauroyl-CoA:(acceptor) 2,3-oxidoreductase | H(+) + lauroyl-CoA(4-) + FAD <-> H(+) + FADH2 + trans-dodec-2-enoyl-CoA(4-) | intracellular | 1.3.3.6, 1.3.8.7, 1.3.8.8, 1.3.99.-, 1.3.99.13, 1.3.99.3 | ECDH1ME8569_0209 | -
MNXR54962_i: Octanoyl-CoA:oxygen 2-oxidoreductase | H(+) + octanoyl-CoA(4-) + FAD <-> H(+) + FADH2 + trans-oct-2-enoyl-CoA | intracellular | 1.3.3.6, 1.3.8.7, 1.3.8.8, 1.3.99.-, 1.3.99.13, 1.3.99.3 | ECDH1ME8569_0209 | -
MNXR54961_i: Hexanoyl-CoA:(acceptor) 2,3-oxidoreductase | H(+) + FADH2 + trans-hex-2-enoyl-CoA <-> H(+) + hexanoyl-CoA + FAD | intracellular | 1.3.3.6, 1.3.8.1, 1.3.8.7, 1.3.8.8, 1.3.99.-, 1.3.99.13, 1.3.99.2, 1.3.99.3 | ECDH1ME8569_0209 | -
MNXR54960_i: Butanoyl-CoA:oxygen 2-oxidoreductase | H(+) + crotonoyl-CoA(4-) + FADH2 <-> H(+) + butanoyl-CoA + FAD | intracellular | 1.3.3.6, 1.3.8.1, 1.3.8.7, 1.3.99.-, 1.3.99.2, 1.3.99.3 | ECDH1ME8569_0209 | -
MNXR59248_i: Long-chain-fatty-acid:[acyl-carrier-protein] ligase (AMP-forming) | ATP + oleate + holo-[acyl-carrier protein] <-> diphosphate(3-) + AMP + acyl-[acyl-carrier protein] | intracellular | 6.2.1.20 | ECDH1ME8569_2743 | -
MNXR2003_i: Palmitate:CoA ligase (AMP-forming) | diphosphate(3-) + AMP + palmitoyl-CoA <-> palmitate + CoA + ATP | intracellular | 6.2.1.12, 6.2.1.3 | ECDH1ME8569_1749 | -
MNXR41664_i: cis,cis-3,6-Dodecadienoyl-CoA delta3-cis-delta2-trans-isomerase | trans,cis-Lauro-2,6-dienoyl-CoA <-> cis,cis-3,6-Dodecadienoyl-CoA | intracellular | 5.3.3.8 | ECDH1ME8569_2279 or ECDH1ME8569_3723 | -

Genes: ECDH1ME8569_0209, ECDH1ME8569_2279, ECDH1ME8569_3723, ECDH1ME8569_1339, ECDH1ME8569_1337, ECDH1ME8569_2743, ECDH1ME8569_2159, ECDH1ME8569_2751, ECDH1ME8569_2280, ECDH1ME8569_0343, ECDH1ME8569_1179, ECDH1ME8569_1421, ECDH1ME8569_3471, ECDH1ME8569_1749, ECDH1ME8569_2469, MetaCyc_GJMW_121_MONOMER, MetaCyc_GJMW_1244_MONOMER, MetaCyc_GJMW_2168_MONOMER, MetaCyc_GJMW_2277_MONOMER, MetaCyc_GJMW_2393_MONOMER